One subsystem of GCM_P1_P3 (itsamit/GCM), a genome-scale metabolic model of an organism or community that the file does not name: 36 reactions and 3 genes.
The model file names no subsystems; reactions are grouped by the subsystem or pathway that their identifiers have in BiGG, VMH, KEGG or MetaCyc, so a group may be only a fragment of its pathway.

reaction | equation | compartment | EC | gene rule | PMID
3 Hydroxytetradecanoly acyl carrier protein UDP N acetyl glucosamine 3 O 3 hydroxytetradecanoyltransferase | UDP-N-acetylglucosamine + HMA + H+ -> UDP-3-O-(beta-hydroxymyristoyl)-N-acetylglucosamine + ACP | c0ml | 2.3.1.129 | unknown gene | -
UDP 3 O 3R 3 hydroxymyristoyl N acetylglucosamine amidohydrolase | UDP-3-O-(beta-hydroxymyristoyl)-N-acetylglucosamine + H2O -> Acetate + UDP-3-O-(beta-hydroxymyristoyl)-D-glucosamine | c0ml | 3.5.1.108 | unknown gene | -
3R 3 hydroxymyristoyl acyl carrier protein UDP 3 O 3R 3 hydroxymyristoyl alpha D glucosamine N acetyltransferase | HMA + UDP-3-O-(beta-hydroxymyristoyl)-D-glucosamine -> UDP-2,3-bis(3-hydroxytetradecanoyl)glucosamine + ACP | c0ml | 2.3.1.191 | unknown gene | -
UDP 2 3 bis3 hydroxytetradecanoylglucosamine 2 3 bis 3 hydroxytetradecanoyl alpha D glucosaminyl 1 phosphate 2 3 bis3 hydroxytetradecanoyl glucosaminyltransferase | Lipid + UDP-2,3-bis(3-hydroxytetradecanoyl)glucosamine -> Lipid A disaccharide + UDP | c0ml | 2.4.1.182 | unknown gene | -
ATP 2 3 2 3 tetrakis3 hydroxytetradecanoyl D glucosaminyl beta D 1 6 glucosaminyl alpha phosphate 4 O phosphotransferase | ATP + Lipid A disaccharide -> Lipid + H+ + ADP | c0ml | 2.7.1.130 | unknown gene | -
CMP 3 deoxy D manno oct 2 ulosonate lipid IVA 3 deoxy D manno oct 2 ulosonate transferase | Lipid + CMP-KDO -> CMP + KDO-lipid + H+ | c0ml | 2.4.99.12 | unknown gene | -
CMP 3 deoxy D manno oct 2 ulosonate KDO lipid IVA 3 deoxy D manno oct 2 ulosonate transferase | KDO-lipid + CMP-KDO -> kdo2-lipid + H+ + CMP | c0ml | 2.4.99.13 | unknown gene | -
Endotoxin Synthesis (lauroyl transferase) | kdo2-lipid + Dodecanoyl-ACP -> Lauroyl-KDO2-lipid + ACP | c0ml | 2.3.1.-, 2.3.1.241 | unknown gene | -
Endotoxin Synthesis (myristoyl transferase) | Lauroyl-KDO2-lipid + Myristoyl-ACP -> kdo2-lipid + ACP | c0ml | 2.3.1.- | unknown gene | -
UDP 2 3 bis3R 3 hydroxymyristoyl alpha D glucosamine 2 3 bis3R 3 hydroxymyristoyl beta D glucosaminyl 1 phosphate phosphohydrolase | H2O + UDP-2,3-bis(3-hydroxytetradecanoyl)glucosamine -> Lipid + 2 H+ + UMP | c0ml | 3.6.1.54 | unknown gene | -
D glycero beta D manno heptose 7 phosphate aldose ketose isomerase | Sedoheptulose7-phosphate -> D-Glycero-D-manno-heptose7-phosphate | c0ml | 5.3.1.28 | unknown gene | -
ATP D glycero beta D manno heptose 7 phosphate 1 phosphotransferase | ATP + D-Glycero-D-manno-heptose7-phosphate -> D-Glycero-D-manno-heptose1-7-bisphosphate + ADP + H+ | c0ml | 2.7.1.167 | unknown gene | -
D glycero beta D manno heptose 1 7 bisphosphate 7 phosphohydrolase | D-Glycero-D-manno-heptose1-7-bisphosphate + H2O -> D-Glycero-D-manno-heptose1-phosphate + Phosphate | c0ml | 3.1.3.82 | unknown gene | -
ATP D glycero beta D manno heptose 1 phosphate adenylyltransferase | D-Glycero-D-manno-heptose1-phosphate + ATP -> ADP-D-glycero-D-manno-heptose + PPi | c0ml | 2.7.7.70 | unknown gene | -
ADP-D-glycero-D-manno-heptose 6-epimerase | ADP-D-glycero-D-manno-heptose -> ADP-L-glycero-D-manno-heptose | c0ml | 5.1.3.20 | unknown gene | -
phosphoenolpyruvate D arabinose 5 phosphate C 1 carboxyvinyltransferase phosphate hydrolysing 2 carboxy 2 oxoethyl forming | D-Arabinose5-phosphate + Phosphoenolpyruvate + H2O -> Phosphate + 3-Deoxy-D-manno-octulosonate8-phosphate | c0ml | 2.5.1.55, 4.1.2.16 | unknown gene | -
3-Deoxy-D-manno-octulosonate-8-phosphate 8-phosphohydrolase | 3-Deoxy-D-manno-octulosonate8-phosphate + H2O -> Phosphate + KDO | c0ml | 3.1.3.45 | unknown gene | -
CTP:3-deoxy-D-manno-octulosonate cytidylyltransferase | KDO + CTP -> CMP-KDO + PPi + H+ | c0ml | 2.7.7.38 | fig|6666666.1000594.peg.195 | -
D glycero beta D manno heptose 7 phosphate aldose ketose isomerase | Sedoheptulose7-phosphate -> D-Glycero-D-manno-heptose7-phosphate | c0csp | 5.3.1.28 | unknown gene | -
ATP D glycero beta D manno heptose 7 phosphate 1 phosphotransferase | ATP + D-Glycero-D-manno-heptose7-phosphate -> D-Glycero-D-manno-heptose1-7-bisphosphate + ADP + H+ | c0csp | 2.7.1.167 | unknown gene | -
D glycero beta D manno heptose 1 7 bisphosphate 7 phosphohydrolase | D-Glycero-D-manno-heptose1-7-bisphosphate + H2O -> D-Glycero-D-manno-heptose1-phosphate + Phosphate | c0csp | 3.1.3.82 | unknown gene | -
ATP D glycero beta D manno heptose 1 phosphate adenylyltransferase | D-Glycero-D-manno-heptose1-phosphate + ATP -> ADP-D-glycero-D-manno-heptose + PPi | c0csp | 2.7.7.70 | unknown gene | -
ADP-D-glycero-D-manno-heptose 6-epimerase | ADP-D-glycero-D-manno-heptose -> ADP-L-glycero-D-manno-heptose | c0csp | 5.1.3.20 | unknown gene | -
phosphoenolpyruvate D arabinose 5 phosphate C 1 carboxyvinyltransferase phosphate hydrolysing 2 carboxy 2 oxoethyl forming | Phosphoenolpyruvate + D-Arabinose5-phosphate + H2O -> 3-Deoxy-D-manno-octulosonate8-phosphate + Phosphate | c0csp | 2.5.1.55, 4.1.2.16 | unknown gene | -
3-Deoxy-D-manno-octulosonate-8-phosphate 8-phosphohydrolase | 3-Deoxy-D-manno-octulosonate8-phosphate + H2O -> KDO + Phosphate | c0csp | 3.1.3.45 | fig|6666666.1000126.peg.1659 | -
CTP:3-deoxy-D-manno-octulosonate cytidylyltransferase | CTP + KDO -> CMP-KDO + PPi + H+ | c0csp | 2.7.7.38 | fig|6666666.1000126.peg.581 | -
CMP 3 deoxy D manno oct 2 ulosonate lipid IVA 3 deoxy D manno oct 2 ulosonate transferase | Lipid + CMP-KDO -> KDO-lipid + H+ + CMP | c0csp | 2.4.99.12 | unknown gene | -
CMP 3 deoxy D manno oct 2 ulosonate KDO lipid IVA 3 deoxy D manno oct 2 ulosonate transferase | KDO-lipid + CMP-KDO -> CMP + H+ + kdo2-lipid | c0csp | 2.4.99.13 | unknown gene | -
Endotoxin Synthesis (lauroyl transferase) | kdo2-lipid + Dodecanoyl-ACP -> Lauroyl-KDO2-lipid + ACP | c0csp | 2.3.1.-, 2.3.1.241 | unknown gene | -
Endotoxin Synthesis (myristoyl transferase) | Lauroyl-KDO2-lipid + Myristoyl-ACP -> kdo2-lipid + ACP | c0csp | 2.3.1.- | unknown gene | -
3 Hydroxytetradecanoly acyl carrier protein UDP N acetyl glucosamine 3 O 3 hydroxytetradecanoyltransferase | H+ + UDP-N-acetylglucosamine + HMA -> ACP + UDP-3-O-(beta-hydroxymyristoyl)-N-acetylglucosamine | c0csp | 2.3.1.129 | unknown gene | -
UDP 3 O 3R 3 hydroxymyristoyl N acetylglucosamine amidohydrolase | UDP-3-O-(beta-hydroxymyristoyl)-N-acetylglucosamine + H2O -> UDP-3-O-(beta-hydroxymyristoyl)-D-glucosamine + Acetate | c0csp | 3.5.1.108 | unknown gene | -
3R 3 hydroxymyristoyl acyl carrier protein UDP 3 O 3R 3 hydroxymyristoyl alpha D glucosamine N acetyltransferase | HMA + UDP-3-O-(beta-hydroxymyristoyl)-D-glucosamine -> ACP + UDP-2,3-bis(3-hydroxytetradecanoyl)glucosamine | c0csp | 2.3.1.191 | unknown gene | -
UDP 2 3 bis3R 3 hydroxymyristoyl alpha D glucosamine 2 3 bis3R 3 hydroxymyristoyl beta D glucosaminyl 1 phosphate phosphohydrolase | UDP-2,3-bis(3-hydroxytetradecanoyl)glucosamine + H2O -> Lipid + 2 H+ + UMP | c0csp | 3.6.1.54 | unknown gene | -
UDP 2 3 bis3 hydroxytetradecanoylglucosamine 2 3 bis 3 hydroxytetradecanoyl alpha D glucosaminyl 1 phosphate 2 3 bis3 hydroxytetradecanoyl glucosaminyltransferase | Lipid + UDP-2,3-bis(3-hydroxytetradecanoyl)glucosamine -> Lipid A disaccharide + UDP | c0csp | 2.4.1.182 | unknown gene | -
ATP 2 3 2 3 tetrakis3 hydroxytetradecanoyl D glucosaminyl beta D 1 6 glucosaminyl alpha phosphate 4 O phosphotransferase | Lipid A disaccharide + ATP -> ADP + H+ + Lipid | c0csp | 2.7.1.130 | unknown gene | -

Genes: fig|6666666.1000594.peg.195, fig|6666666.1000126.peg.1659, fig|6666666.1000126.peg.581

Subsystem: Lipopolysaccharide biosynthesis